Pyruvate metabolism in Streptomyces lydicus
Subsystem of KBase model GCF_001729485.1, a genome-scale metabolic model of Streptomyces lydicus. It holds 12 reactions and 14 genes.
The model file names no subsystems; reactions are grouped by the subsystem or pathway that their identifiers have in BiGG, VMH, KEGG or MetaCyc, so a group may be only a fragment of its pathway.

1. phosphate:oxaloacetate carboxy-lyase (adding phosphate;phosphoenolpyruvate-forming) (rxn00251_c0), EC 4.1.1.31
   Phosphate + Oxaloacetate + H+ ⇌ H2O + CO2 + Phosphoenolpyruvate  (cytosol)
   Genes: SL103_RS03650
   KEGG R00345

2. ATP:pyruvate,phosphate phosphotransferase (rxn00151_c0), EC 2.7.9.1
   ATP + Phosphate + Pyruvate ⇌ PPi + AMP + Phosphoenolpyruvate + 2 H+  (cytosol)
   Genes: SL103_RS06560
   KEGG R00206

3. (S)-lactaldehyde:NAD+ oxidoreductase (rxn01053_c0), EC 1.2.1.-, 1.2.1.21, 1.2.1.22
   H2O + NAD + L-Lactaldehyde ⇌ NADH + 2 H+ + L-Lactate  (cytosol)
   Genes: SL103_RS13115
   KEGG R01446

4. Acetyl phosphate phosphohydrolase (rxn00227_c0), EC 3.6.1.7
   H2O + Acetylphosphate → Phosphate + Acetate + H+  (cytosol)
   Genes: SL103_RS10715 and SL103_RS27955
   KEGG R00317

5. (R)-S-Lactoylglutathione hydrolase (rxn01274_c0), EC 3.1.2.6
   H2O + (R)-S-Lactoylglutathione → GSH + H+ + D-Lactate  (cytosol)
   Genes: SL103_RS11985
   KEGG R01736

6. (R)-S-Lactoylglutathione methylglyoxal-lyase (isomerizing) (rxn01834_c0), EC 4.4.1.5
   (R)-S-Lactoylglutathione ⇌ GSH + 2-Oxopropanal  (cytosol)
   Genes: SL103_RS16565 and SL103_RS25050
   KEGG R02530

7. (R)-Lactate:ferricytochrome-c 2-oxidoreductase (rxn00146_c0), EC 1.1.2.4
   2 Cytochrome c3+ + D-Lactate ⇌ Pyruvate + 2 H+ + 2 Cytochrome c2+  (cytosol)
   Genes: SL103_RS08675
   KEGG R00197

8. ATP:pyruvate,water phosphotransferase (rxn00147_c0), EC 2.7.9.2
   H2O + ATP + Pyruvate → Phosphate + AMP + Phosphoenolpyruvate + 3 H+  (cytosol)
   Genes: SL103_RS18720
   KEGG R00199

9. (R)-Lactate:NAD+ oxidoreductase (rxn00500_c0), EC 1.1.1.28
   NAD + D-Lactate ⇌ NADH + Pyruvate + H+  (cytosol)
   Genes: SL103_RS08675
   KEGG R00704

10. acetyl-CoA:glyoxylate C-acetyltransferase (thioester-hydrolysing, carboxymethyl-forming) (rxn00330_c0), EC 2.3.3.9, 4.1.3.2
   H2O + Acetyl-CoA + Glyoxalate → CoA + H+ + L-Malate  (cytosol)
   Genes: SL103_RS17670 and SL103_RS25150
   KEGG R00472

11. (S)-malate:NAD+ oxidoreductase (decarboxylating) (rxn00159_c0), EC 1.1.1.38, 1.1.1.39
   NAD + L-Malate → NADH + CO2 + Pyruvate  (cytosol)
   Genes: SL103_RS29400
   KEGG R00214

12. (S)-Malate:NADP+ oxidoreductase(oxaloacetate-decarboxylating) (rxn00161_c0), EC 1.1.1.40
   NADP + L-Malate → NADPH + CO2 + Pyruvate  (cytosol)
   Genes: SL103_RS04570
   KEGG R00216